bg11-EX_photon_e:706.676-1_a_sunrise_30Context_Model (extrevaro/e-merlin): Methionine Metabolism
Organism: an organism or community that the file does not name
5 reactions and 3 genes.
The model file names no subsystems; reactions are grouped by the subsystem or pathway that their identifiers have in BiGG, VMH, KEGG or MetaCyc, so a group may be only a fragment of its pathway.

1. Adenosylhomocysteinase (AHCi), EC 3.3.1.1
   H2O + S-Adenosyl-L-homocysteine → Adenosine + L-Homocysteine  (cytosol)
   Genes: SGL_RS09665

2. Methionine synthase (METS), EC 2.1.1.13
   L-Homocysteine + 5-Methyltetrahydrofolate → H+ + L-Methionine + 5,6,7,8-Tetrahydrofolate  (cytosol)
   Genes: SGL_RS14710

3. Methionine adenosyltransferase (METAT), EC 2.5.1.6
   H2O + ATP C10H12N5O13P3 + L-Methionine → Diphosphate + Phosphate + S-Adenosyl-L-methionine  (cytosol)
   Genes: SGL_RS03470

4. Homoserine O trans acetylase (HSERTA), EC 2.3.1.31
   Acetyl-CoA + L-Homoserine → CoA + O Acetyl L homoserine C6H11NO4  (cytosol)

5. O acetylhomoserine  thiol  lyase (AHSERL2), EC 2.5.1.49
   Hydrogen sulfide + O Acetyl L homoserine C6H11NO4 → H+ + Acetate + L-Homocysteine  (cytosol)